One subsystem of AGORA2 Bacillus atrophaeus BACI051 N, a genome-scale metabolic model of Bacillus atrophaeus BACI051 N, version 2.01: 145 reactions and 29 genes (part 2 of 2).

76. 12-methyl-tridecanoyl-ACPmalonyl-[acyl-carrier-protein] C-acyltransferase (decarboxylating), EC 2.3.1.41
   12-methyl-tridecanoyl-ACP + proton + Malonyl-[acyl-carrier protein] → 14-methyl-3-oxo-pentadecanoyl-ACP + acyl carrier protein + Carbon dioxide  (cytosol)
   Genes: (BAC51N_RS02630 or BAC51N_RS10315) and (BAC51N_RS02625 or BAC51N_RS17755)

77. 14-methyl-3-oxo-pentadecanoyl-ACPNADP+ oxidoreductase, EC 1.1.1.100
   14-methyl-3-oxo-pentadecanoyl-ACP + proton + Nicotinamide adenine dinucleotide phosphate - reduced ⇌ 14-methyl-3-hydroxy-pentadecanoyl-ACP + Nicotinamide adenine dinucleotide phosphate  (cytosol)
   Genes: BAC51N_RS20075 or BAC51N_RS17745 or BAC51N_RS05865 or BAC51N_RS08610 or BAC51N_RS01460

78. 12-methyl-trans-tridec-2-enoyl-ACPNAD+ oxidoreductase (A-specific), EC 1.3.1.9
   12-methyl-trans-tridec-2-enoyl-ACP + proton + Nicotinamide adenine dinucleotide - reduced → 12-methyl-tridecanoyl-ACP + Nicotinamide adenine dinucleotide  (cytosol)
   Genes: BAC51N_RS03385

79. enoyl-[acyl-carrier-protein] reductase (NADH) (n-C14:0), EC 1.3.1.9
   proton + Nicotinamide adenine dinucleotide - reduced + trans-Tetradec-2-enoyl-[acyl-carrier protein] → Myristoyl-ACP (n-C14:0ACP) + Nicotinamide adenine dinucleotide  (cytosol)
   Genes: BAC51N_RS03385

80. 3-oxoacyl-[acyl-carrier-protein] synthase (n-C16:0), EC 2.3.1.41
   proton + Malonyl-[acyl-carrier protein] + Myristoyl-ACP (n-C14:0ACP) → 3-Oxohexadecanoyl-[acyl-carrier protein] + acyl carrier protein + Carbon dioxide  (cytosol)
   Genes: (BAC51N_RS10315 or BAC51N_RS02630) and (BAC51N_RS17755 or BAC51N_RS02625)

81. 3-oxoacyl-[acyl-carrier-protein] reductase (n-C16:0), EC 1.1.1.100
   3-Oxohexadecanoyl-[acyl-carrier protein] + proton + Nicotinamide adenine dinucleotide phosphate - reduced ⇌ R-3-hydroxypalmitoyl-[acyl-carrier protein] + Nicotinamide adenine dinucleotide phosphate  (cytosol)
   Genes: BAC51N_RS20075 or BAC51N_RS17745 or BAC51N_RS05865 or BAC51N_RS08610 or BAC51N_RS01460

82. enoyl-[acyl-carrier-protein] reductase (NADPH) (n-C14:0), EC 1.3.1.10
   proton + Nicotinamide adenine dinucleotide phosphate - reduced + trans-Tetradec-2-enoyl-[acyl-carrier protein] → Myristoyl-ACP (n-C14:0ACP) + Nicotinamide adenine dinucleotide phosphate  (cytosol)
   Genes: BAC51N_RS00520

83. 14mtpentdec2eACP[c][e]:nad[c]P+ oxidoreductase (A-specific), EC 1.3.1.10
   14-methyl-trans-pentadec-2-enoyl-ACP + proton + Nicotinamide adenine dinucleotide phosphate - reduced → 14-methyl-pentadecanoyl-ACP + Nicotinamide adenine dinucleotide phosphate  (cytosol)
   Genes: BAC51N_RS00520

84. 14-methyl-trans-pentadec-2-enoyl-ACPNAD+ oxidoreductase (A-specific), EC 1.3.1.9
   14-methyl-trans-pentadec-2-enoyl-ACP + proton + Nicotinamide adenine dinucleotide - reduced → 14-methyl-pentadecanoyl-ACP + Nicotinamide adenine dinucleotide  (cytosol)
   Genes: BAC51N_RS03385

85. enoyl-[acyl-carrier-protein] reductase (NADH) (n-C16:0), EC 1.3.1.9
   proton + Nicotinamide adenine dinucleotide - reduced + trans-Hexadec-2-enoyl-[acyl-carrier protein] → Nicotinamide adenine dinucleotide + Palmitoyl-ACP (n-C16:0ACP)  (cytosol)
   Genes: BAC51N_RS03385

86. 3-oxoacyl-[acyl-carrier-protein] synthase (n-C18:0), EC 2.3.1.41
   proton + Malonyl-[acyl-carrier protein] + Palmitoyl-ACP (n-C16:0ACP) → 3-Oxooctadecanoyl-[acyl-carrier protein] + acyl carrier protein + Carbon dioxide  (cytosol)
   Genes: (BAC51N_RS02630 or BAC51N_RS10315) and (BAC51N_RS02625 or BAC51N_RS17755)

87. 3-oxoacyl-[acyl-carrier-protein] reductase (n-C18:0), EC 1.1.1.100
   3-Oxooctadecanoyl-[acyl-carrier protein] + proton + Nicotinamide adenine dinucleotide phosphate - reduced ⇌ (R)-3-Hydroxyoctadecanoyl-[acyl-carrier protein] + Nicotinamide adenine dinucleotide phosphate  (cytosol)
   Genes: BAC51N_RS08610 or BAC51N_RS01460 or BAC51N_RS20075 or BAC51N_RS05865 or BAC51N_RS17745

88. enoyl-[acyl-carrier-protein] reductase (NADPH) (n-C16:0), EC 1.3.1.10
   proton + Nicotinamide adenine dinucleotide phosphate - reduced + trans-Hexadec-2-enoyl-[acyl-carrier protein] → Nicotinamide adenine dinucleotide phosphate + Palmitoyl-ACP (n-C16:0ACP)  (cytosol)
   Genes: BAC51N_RS00520

89. enoyl-[acyl-carrier-protein] reductase (NADH) (n-C18:0), EC 1.3.1.9
   proton + Nicotinamide adenine dinucleotide - reduced + trans-octadec-2-enoyl-[acyl-carrier protein] → Nicotinamide adenine dinucleotide + Octadecanoyl-ACP (n-C18:0ACP)  (cytosol)
   Genes: BAC51N_RS03385

90. enoyl-[acyl-carrier-protein] reductase (NADPH) (n-C18:0), EC 1.3.1.10
   proton + Nicotinamide adenine dinucleotide phosphate - reduced + trans-octadec-2-enoyl-[acyl-carrier protein] → Nicotinamide adenine dinucleotide phosphate + Octadecanoyl-ACP (n-C18:0ACP)  (cytosol)
   Genes: BAC51N_RS00520

91. enoyl-[acyl-carrier-protein] reductase (NADH) (n-C4:0), EC 1.3.1.9
   But-2-enoyl-[acyl-carrier protein] + proton + Nicotinamide adenine dinucleotide - reduced → Butyryl-ACP (n-C4:0ACP) + Nicotinamide adenine dinucleotide  (cytosol)
   Genes: BAC51N_RS03385

92. 3-oxoacyl-[acyl-carrier-protein] synthase (n-C6:0), EC 2.3.1.41
   Butyryl-ACP (n-C4:0ACP) + proton + Malonyl-[acyl-carrier protein] → 3-Oxohexanoyl-[acyl-carrier protein] + acyl carrier protein + Carbon dioxide  (cytosol)
   Genes: (BAC51N_RS02630 or BAC51N_RS10315) and (BAC51N_RS17755 or BAC51N_RS02625)

93. 3-oxoacyl-[acyl-carrier-protein] reductase (n-C6:0), EC 1.1.1.100
   3-Oxohexanoyl-[acyl-carrier protein] + proton + Nicotinamide adenine dinucleotide phosphate - reduced ⇌ (R)-3-Hydroxyhexanoyl-[acyl-carrier protein] + Nicotinamide adenine dinucleotide phosphate  (cytosol)
   Genes: BAC51N_RS20075 or BAC51N_RS17745 or BAC51N_RS05865 or BAC51N_RS01460 or BAC51N_RS08610

94. enoyl-[acyl-carrier-protein] reductase (NADPH) (n-C4:0), EC 1.3.1.10
   But-2-enoyl-[acyl-carrier protein] + proton + Nicotinamide adenine dinucleotide phosphate - reduced → Butyryl-ACP (n-C4:0ACP) + Nicotinamide adenine dinucleotide phosphate  (cytosol)
   Genes: BAC51N_RS00520

95. 4mtpent2eACP[c][e]:nad[c]P+ oxidoreductase (A-specific), EC 1.3.1.10
   4-methyl-trans-pent-2-enoyl-ACP + proton + Nicotinamide adenine dinucleotide phosphate - reduced → 4-methyl-pentanoyl-ACP + Nicotinamide adenine dinucleotide phosphate  (cytosol)
   Genes: BAC51N_RS00520

96. 4-methyl-pentanoyl-ACPmalonyl-[acyl-carrier-protein] C-acyltransferase (decarboxylating), EC 2.3.1.41
   4-methyl-pentanoyl-ACP + proton + Malonyl-[acyl-carrier protein] → 6-methyl-3-oxo-heptanoyl-ACP + acyl carrier protein + Carbon dioxide  (cytosol)
   Genes: (BAC51N_RS10315 or BAC51N_RS02630) and (BAC51N_RS02625 or BAC51N_RS17755)

97. 6-methyl-3-oxo-heptanoyl-ACPNADP+ oxidoreductase, EC 1.1.1.100
   6-methyl-3-oxo-heptanoyl-ACP + proton + Nicotinamide adenine dinucleotide phosphate - reduced ⇌ 6-methyl-3-hydroxy-heptanoyl-ACP + Nicotinamide adenine dinucleotide phosphate  (cytosol)
   Genes: BAC51N_RS20075 or BAC51N_RS17745 or BAC51N_RS05865 or BAC51N_RS08610 or BAC51N_RS01460

98. 4-methyl-trans-pent-2-enoyl-ACPNAD+ oxidoreductase (A-specific), EC 1.3.1.9
   4-methyl-trans-pent-2-enoyl-ACP + proton + Nicotinamide adenine dinucleotide - reduced → 4-methyl-pentanoyl-ACP + Nicotinamide adenine dinucleotide  (cytosol)
   Genes: BAC51N_RS03385

99. enoyl-[acyl-carrier-protein] reductase (NADH) (n-C6:0), EC 1.3.1.9
   proton + Nicotinamide adenine dinucleotide - reduced + trans-Hex-2-enoyl-[acyl-carrier protein] → Hexanoyl-ACP (n-C6:0ACP) + Nicotinamide adenine dinucleotide  (cytosol)
   Genes: BAC51N_RS03385

100. 3-oxoacyl-[acyl-carrier-protein] synthase (n-C8:0), EC 2.3.1.41
   proton + Hexanoyl-ACP (n-C6:0ACP) + Malonyl-[acyl-carrier protein] → 3-Oxooctanoyl-[acyl-carrier protein] + acyl carrier protein + Carbon dioxide  (cytosol)
   Genes: (BAC51N_RS02625 or BAC51N_RS17755) and (BAC51N_RS02630 or BAC51N_RS10315)

101. 3-oxoacyl-[acyl-carrier-protein] reductase (n-C8:0), EC 1.1.1.100
   3-Oxooctanoyl-[acyl-carrier protein] + proton + Nicotinamide adenine dinucleotide phosphate - reduced ⇌ (R)-3-Hydroxyoctanoyl-[acyl-carrier protein] + Nicotinamide adenine dinucleotide phosphate  (cytosol)
   Genes: BAC51N_RS01460 or BAC51N_RS08610 or BAC51N_RS05865 or BAC51N_RS17745 or BAC51N_RS20075

102. enoyl-[acyl-carrier-protein] reductase (NADPH) (n-C6:0), EC 1.3.1.10
   proton + Nicotinamide adenine dinucleotide phosphate - reduced + trans-Hex-2-enoyl-[acyl-carrier protein] → Hexanoyl-ACP (n-C6:0ACP) + Nicotinamide adenine dinucleotide phosphate  (cytosol)
   Genes: BAC51N_RS00520

103. 6mthept2eACP[c][e]:nad[c]P+ oxidoreductase (A-specific), EC 1.3.1.10
   6-methyl-trans-hept-2-enoyl-ACP + proton + Nicotinamide adenine dinucleotide phosphate - reduced → 6-methyl-heptanoyl-ACP + Nicotinamide adenine dinucleotide phosphate  (cytosol)
   Genes: BAC51N_RS00520

104. 6-methyl-heptanoyl-ACPmalonyl-[acyl-carrier-protein] C-acyltransferase (decarboxylating), EC 2.3.1.41
   6-methyl-heptanoyl-ACP + proton + Malonyl-[acyl-carrier protein] → 8-methyl-3-oxo-nonanoyl-ACP + acyl carrier protein + Carbon dioxide  (cytosol)
   Genes: (BAC51N_RS02630 or BAC51N_RS10315) and (BAC51N_RS17755 or BAC51N_RS02625)

105. 8-methyl-3-oxo-nonanoyl-ACPNADP+ oxidoreductase, EC 1.1.1.100
   8-methyl-3-oxo-nonanoyl-ACP + proton + Nicotinamide adenine dinucleotide phosphate - reduced ⇌ 8-methyl-3-hydroxy-nonanoyl-ACP + Nicotinamide adenine dinucleotide phosphate  (cytosol)
   Genes: BAC51N_RS01460 or BAC51N_RS08610 or BAC51N_RS17745 or BAC51N_RS05865 or BAC51N_RS20075

106. 6-methyl-trans-hept-2-enoyl-ACPNAD+ oxidoreductase (A-specific), EC 1.3.1.9
   6-methyl-trans-hept-2-enoyl-ACP + proton + Nicotinamide adenine dinucleotide - reduced → 6-methyl-heptanoyl-ACP + Nicotinamide adenine dinucleotide  (cytosol)
   Genes: BAC51N_RS03385

107. enoyl-[acyl-carrier-protein] reductase (NADH) (n-C8:0), EC 1.3.1.9
   proton + Nicotinamide adenine dinucleotide - reduced + trans-Oct-2-enoyl-[acyl-carrier protein] → Nicotinamide adenine dinucleotide + Octanoyl-ACP (n-C8:0ACP)  (cytosol)
   Genes: BAC51N_RS03385

108. 3-oxoacyl-[acyl-carrier-protein] synthase (n-C10:0), EC 2.3.1.41
   proton + Malonyl-[acyl-carrier protein] + Octanoyl-ACP (n-C8:0ACP) → 3-Oxodecanoyl-[acyl-carrier protein] + acyl carrier protein + Carbon dioxide  (cytosol)
   Genes: (BAC51N_RS02630 or BAC51N_RS10315) and (BAC51N_RS02625 or BAC51N_RS17755)

109. 3-oxoacyl-[acyl-carrier-protein] reductase (n-C10:0), EC 1.1.1.100
   3-Oxodecanoyl-[acyl-carrier protein] + proton + Nicotinamide adenine dinucleotide phosphate - reduced ⇌ (R)-3-Hydroxydecanoyl-[acyl-carrier protein] + Nicotinamide adenine dinucleotide phosphate  (cytosol)
   Genes: BAC51N_RS17745 or BAC51N_RS05865 or BAC51N_RS20075 or BAC51N_RS01460 or BAC51N_RS08610

110. enoyl-[acyl-carrier-protein] reductase (NADPH) (n-C8:0), EC 1.3.1.10
   proton + Nicotinamide adenine dinucleotide phosphate - reduced + trans-Oct-2-enoyl-[acyl-carrier protein] → Nicotinamide adenine dinucleotide phosphate + Octanoyl-ACP (n-C8:0ACP)  (cytosol)
   Genes: BAC51N_RS00520

111. 8mtnon2eACP[c][e]:nad[c]P+ oxidoreductase (A-specific), EC 1.3.1.10
   8-methyl-trans-non-2-enoyl-ACP + proton + Nicotinamide adenine dinucleotide phosphate - reduced → 8-methyl-nonanoyl-ACP + Nicotinamide adenine dinucleotide phosphate  (cytosol)
   Genes: BAC51N_RS00520

112. 8-methyl-nonanoyl-ACPmalonyl-[acyl-carrier-protein] C-acyltransferase (decarboxylating), EC 2.3.1.41
   8-methyl-nonanoyl-ACP + proton + Malonyl-[acyl-carrier protein] → 10-methyl-3-oxo-undecanoyl-ACP + acyl carrier protein + Carbon dioxide  (cytosol)
   Genes: (BAC51N_RS10315 or BAC51N_RS02630) and (BAC51N_RS02625 or BAC51N_RS17755)

113. 10-methyl-3-oxo-undecanoyl-ACPNADP+ oxidoreductase, EC 1.1.1.100
   10-methyl-3-oxo-undecanoyl-ACP + proton + Nicotinamide adenine dinucleotide phosphate - reduced ⇌ 10-methyl-3-hydroxy-undecanoyl-ACP + Nicotinamide adenine dinucleotide phosphate  (cytosol)
   Genes: BAC51N_RS20075 or BAC51N_RS17745 or BAC51N_RS05865 or BAC51N_RS01460 or BAC51N_RS08610

114. 8-methyl-trans-non-2-enoyl-ACPNAD+ oxidoreductase (A-specific), EC 1.3.1.9
   8-methyl-trans-non-2-enoyl-ACP + proton + Nicotinamide adenine dinucleotide - reduced → 8-methyl-nonanoyl-ACP + Nicotinamide adenine dinucleotide  (cytosol)
   Genes: BAC51N_RS03385

115. 3-hydroxyacyl-CoA dehydratase (3-hydroxyisobutyryl-CoA), EC 4.2.1.17
   2-Methylprop-2-enoyl-CoA + Water → (S)-3-Hydroxyisobutyryl-CoA  (cytosol)
   Genes: WP_003328841.1 or WP_003327763.1 or WP_003327703.1 or BAC51N_RS04335 or BAC51N_RS06145 or WP_003325180.1

116. 3-hydroxyacyl-CoA ((R)-3-hydroxybutanoyl-CoA), EC 4.2.1.55
   (R)-3-hydroxybutanoyl-CoA(4-) ⇌ crotonoyl-CoA(4-) + Water  (cytosol)
   Genes: WP_003328767.1

117. 3-hydroxyacyl-CoA dehydratase (3-hydroxybutanoyl-CoA), EC 4.2.1.17
   (S)-3-hydroxybutanoyl-CoA(4-) ⇌ crotonoyl-CoA(4-) + Water  (cytosol)
   Genes: WP_003327763.1 or WP_003328841.1 or WP_003325180.1 or BAC51N_RS06145 or BAC51N_RS04335 or WP_003327703.1

118. 2-Methylprop-2-enoyl-CoA (2-Methylbut-2-enoyl-CoA), EC 4.2.1.17
   2-methylcrotonoyl-CoA(4-) + Water ⇌ (2S,3S)-3-hydroxy-2-methylbutanoyl-CoA(4-)  (cytosol)
   Genes: (WP_003327763.1 or WP_003328841.1 or WP_003325180.1 or WP_003327703.1 or BAC51N_RS04335 or BAC51N_RS06145) or BAC51N_RS07615

119. 3-hydroxyacyl-CoA dehydrogenase (2-Methylacetoacetyl-CoA), EC 1.1.1.35
   (2S,3S)-3-hydroxy-2-methylbutanoyl-CoA(4-) + Nicotinamide adenine dinucleotide ⇌ 2-methylacetoacetyl-CoA(4-) + proton + Nicotinamide adenine dinucleotide - reduced  (cytosol)
   Genes: (BAC51N_RS07615 and (WP_003327006.1 or BAC51N_RS07615)) or (WP_003327006.1 or BAC51N_RS07615)

120. Fatty-Acid- Coenzyme A Ligase (Tetradecanoate), EC 6.2.1.3
   ATP + Coenzyme A + tetradecanoate (n-C14:0) → AMP + Diphosphate + Tetradecanoyl-CoA (n-C14:0CoA)  (cytosol)
   Genes: BAC51N_RS15310 or WP_003325178.1 or BAC51N_RS10280 or BAC51N_RS03905 or BAC51N_RS10500 or BAC51N_RS15300 or BAC51N_RS06135 or BAC51N_RS11165 or WP_003327720.1

121. C160 Fatty Acid Activation, EC 6.2.1.3
   ATP + Coenzyme A + Hexadecanoate (n-C16:0) → AMP + Palmitoyl-CoA (n-C16:0CoA) + Diphosphate  (cytosol)
   Genes: BAC51N_RS15300 or BAC51N_RS11165 or BAC51N_RS06135 or WP_003327720.1 or BAC51N_RS15310 or BAC51N_RS10500 or WP_003325178.1 or BAC51N_RS10280 or BAC51N_RS03905

122. Fatty-Acid- Coenzyme A Ligase (Hexadecenoate)
   ATP + Coenzyme A + Hexadecenoate (n-C16:1) ⇌ AMP + Hexadecenoyl-CoA (n-C16:1CoA) + Diphosphate  (cytosol)
   Genes: BAC51N_RS10500 or BAC51N_RS10280 or WP_003325178.1 or BAC51N_RS03905 or BAC51N_RS15310 or WP_003327720.1 or BAC51N_RS11165 or BAC51N_RS06135 or BAC51N_RS15300

123. C180 Fatty Acid Activation, EC 6.2.1.3
   ATP + Coenzyme A + octadecanoate (n-C18:0) → AMP + Diphosphate + Stearoyl-CoA (n-C18:0CoA)  (cytosol)
   Genes: BAC51N_RS03905 or BAC51N_RS10280 or WP_003325178.1 or BAC51N_RS10500 or BAC51N_RS15310 or BAC51N_RS11165 or WP_003327720.1 or BAC51N_RS06135 or BAC51N_RS15300

124. C181 Fatty Acid Activation, EC 6.2.1.3
   ATP + Coenzyme A + octadecenoate (n-C18:1) → AMP + Octadecenoyl-CoA (n-C18:1CoA) + Diphosphate  (cytosol)
   Genes: BAC51N_RS15300 or BAC51N_RS11165 or BAC51N_RS06135 or WP_003327720.1 or BAC51N_RS15310 or BAC51N_RS10280 or WP_003325178.1 or BAC51N_RS03905 or BAC51N_RS10500

125. fatty-acid--CoA ligase (ANTEISO15), EC 6.2.1.3
   ATP + Coenzyme A + Fatty acid (Anteiso-C15:0) ⇌ fa4coa,Anteiso-C15:0 CoA Anteisopentadecanoyl-CoA + AMP + Diphosphate  (cytosol)
   Genes: BAC51N_RS15310 or BAC51N_RS10500 or BAC51N_RS10280 or WP_003325178.1 or BAC51N_RS03905 or BAC51N_RS15300 or BAC51N_RS06135 or BAC51N_RS11165 or WP_003327720.1

126. fatty-acid--CoA ligase (ANTEISO17), EC 6.2.1.3
   ATP + Coenzyme A + Fatty acid (Anteiso-C17:0) ⇌ fa12coa,Anteiso-C17:0 CoA Anteisoheptadecanoyl-CoA + AMP + Diphosphate  (cytosol)
   Genes: BAC51N_RS10280 or WP_003325178.1 or BAC51N_RS03905 or BAC51N_RS10500 or BAC51N_RS15310 or BAC51N_RS11165 or BAC51N_RS06135 or WP_003327720.1 or BAC51N_RS15300

127. fatty-acid--CoA ligase (ISO14), EC 6.2.1.3
   ATP + Coenzyme A + Fatty acid (Iso-C14:0) ⇌ AMP + fa1coa,Iso-C14:0 CoA Isotetradecanoyl-CoA + Diphosphate  (cytosol)
   Genes: BAC51N_RS15300 or WP_003327720.1 or BAC51N_RS11165 or BAC51N_RS06135 or BAC51N_RS15310 or BAC51N_RS10500 or BAC51N_RS03905 or BAC51N_RS10280 or WP_003325178.1

128. fatty-acid--CoA ligase (ISO15), EC 6.2.1.3
   ATP + Coenzyme A + Fatty acid (Iso-C15:0) ⇌ AMP + fa3coa,Iso-C15:0 CoA Isopentadecanoyl-CoA + Diphosphate  (cytosol)
   Genes: WP_003327720.1 or BAC51N_RS11165 or BAC51N_RS06135 or BAC51N_RS15300 or BAC51N_RS10500 or BAC51N_RS03905 or WP_003325178.1 or BAC51N_RS10280 or BAC51N_RS15310

129. fatty-acid--CoA ligase (ISO16), EC 6.2.1.3
   ATP + Coenzyme A + Fatty acid (iso-C16:0) ⇌ AMP + fa6coa,Iso-C16:0 CoA Isohexadecanoyl-CoA + Diphosphate  (cytosol)
   Genes: BAC51N_RS15300 or BAC51N_RS06135 or BAC51N_RS11165 or WP_003327720.1 or BAC51N_RS15310 or BAC51N_RS10500 or BAC51N_RS03905 or BAC51N_RS10280 or WP_003325178.1

130. fatty-acid--CoA ligase (ISO17), EC 6.2.1.3
   ATP + Coenzyme A + Fatty acid (Iso-C17:0) ⇌ AMP + fa11coa, Iso-C17:0 CoA Isoheptadecanoyl-CoA + Diphosphate  (cytosol)
   Genes: BAC51N_RS15310 or WP_003325178.1 or BAC51N_RS10280 or BAC51N_RS03905 or BAC51N_RS10500 or BAC51N_RS15300 or BAC51N_RS11165 or BAC51N_RS06135 or WP_003327720.1

131. 3-hydroxyacyl-CoA dehydrogenase (acetoacetyl-CoA), EC 1.1.1.35
   Acetoacetyl-CoA + proton + Nicotinamide adenine dinucleotide - reduced ⇌ (S)-3-hydroxybutanoyl-CoA(4-) + Nicotinamide adenine dinucleotide  (cytosol)
   Genes: ((BAC51N_RS07615 or WP_003327006.1) and BAC51N_RS07615) or (BAC51N_RS07615 or WP_003327006.1)

132. 3-hydroxyacyl-CoA dehydrogenase (3-oxohexanoyl-CoA), EC 1.1.1.35
   3-Oxohexanoyl-CoA + proton + Nicotinamide adenine dinucleotide - reduced ⇌ (S)-3-Hydroxyhexanoyl-CoA + Nicotinamide adenine dinucleotide  (cytosol)
   Genes: ((BAC51N_RS07615 or WP_003327006.1) and BAC51N_RS07615) or (WP_003327006.1 or BAC51N_RS07615)

133. 3-hydroxyacyl-CoA dehydrogenase (3-oxooctanoyl-CoA), EC 1.1.1.35
   3-Oxooctanoyl-CoA + proton + Nicotinamide adenine dinucleotide - reduced ⇌ (S)-3-Hydroxyoctanoyl-CoA + Nicotinamide adenine dinucleotide  (cytosol)
   Genes: (BAC51N_RS07615 and (WP_003327006.1 or BAC51N_RS07615)) or (BAC51N_RS07615 or WP_003327006.1)

134. 3-hydroxyacyl-CoA dehydratase (3-hydroxyoctanoyl-CoA), EC 4.2.1.17
   (S)-3-Hydroxyoctanoyl-CoA ⇌ Water + trans-Oct-2-enoyl-CoA  (cytosol)
   Genes: WP_003328841.1 or WP_003327763.1 or BAC51N_RS06145 or BAC51N_RS04335 or WP_003327703.1 or WP_003325180.1

135. 3-hydroxyacyl-CoA dehydrogenase (3-oxodecanoyl-CoA), EC 1.1.1.35
   3-Oxodecanoyl-CoA + proton + Nicotinamide adenine dinucleotide - reduced ⇌ (S)-3-Hydroxydecanoyl-CoA + Nicotinamide adenine dinucleotide  (cytosol)
   Genes: (BAC51N_RS07615 and (BAC51N_RS07615 or WP_003327006.1)) or (BAC51N_RS07615 or WP_003327006.1)

136. 3-hydroxyacyl-CoA dehydratase (3-hydroxydecanoyl-CoA), EC 4.2.1.17
   (S)-3-Hydroxydecanoyl-CoA ⇌ trans-Dec-2-enoyl-CoA + Water  (cytosol)
   Genes: WP_003327763.1 or WP_003328841.1 or BAC51N_RS04335 or WP_003327703.1 or BAC51N_RS06145 or WP_003325180.1

137. 3-hydroxyacyl-CoA dehydrogenase (3-oxododecanoyl-CoA), EC 1.1.1.35
   3-Oxododecanoyl-CoA + proton + Nicotinamide adenine dinucleotide - reduced ⇌ (S)-3-Hydroxydodecanoyl-CoA + Nicotinamide adenine dinucleotide  (cytosol)
   Genes: ((BAC51N_RS07615 or WP_003327006.1) and BAC51N_RS07615) or (WP_003327006.1 or BAC51N_RS07615)

138. 3-hydroxyacyl-CoA dehydratase (3-hydroxydodecanoyl-CoA), EC 4.2.1.17
   (S)-3-Hydroxydodecanoyl-CoA ⇌ trans-Dodec-2-enoyl-CoA + Water  (cytosol)
   Genes: BAC51N_RS04335 or WP_003327703.1 or BAC51N_RS06145 or WP_003325180.1 or WP_003327763.1 or WP_003328841.1

139. 3-hydroxyacyl-CoA dehydrogenase (3-oxotetradecanoyl-CoA), EC 1.1.1.35
   3-Oxotetradecanoyl-CoA + proton + Nicotinamide adenine dinucleotide - reduced ⇌ (S)-3-Hydroxytetradecanoyl-CoA + Nicotinamide adenine dinucleotide  (cytosol)
   Genes: ((WP_003327006.1 or BAC51N_RS07615) and BAC51N_RS07615) or (WP_003327006.1 or BAC51N_RS07615)

140. 3-hydroxyacyl-CoA dehydratase (3-hydroxytetradecanoyl-CoA), EC 4.2.1.17
   (S)-3-Hydroxytetradecanoyl-CoA ⇌ Water + trans-Tetradec-2-enoyl-CoA  (cytosol)
   Genes: WP_003328841.1 or WP_003327763.1 or WP_003325180.1 or BAC51N_RS06145 or BAC51N_RS04335 or WP_003327703.1

141. 3-hydroxyacyl-CoA dehydrogenase (3-oxohexadecanoyl-CoA), EC 1.1.1.35
   3-oxopalmitoyl-CoA(4-) + proton + Nicotinamide adenine dinucleotide - reduced ⇌ (S)-3-Hydroxyhexadecanoyl-CoA + Nicotinamide adenine dinucleotide  (cytosol)
   Genes: (BAC51N_RS07615 and (WP_003327006.1 or BAC51N_RS07615)) or (BAC51N_RS07615 or WP_003327006.1)

142. 3-hydroxyacyl-CoA dehydratase (3-hydroxyhexadecanoyl-CoA), EC 4.2.1.17
   (S)-3-Hydroxyhexadecanoyl-CoA ⇌ Water + trans-Hexadec-2-enoyl-CoA  (cytosol)
   Genes: WP_003327763.1 or WP_003328841.1 or WP_003325180.1 or BAC51N_RS06145 or BAC51N_RS04335 or WP_003327703.1

143. 3-hydroxyadipyl-CoA dehydrogenase (NADH), EC 1.1.1.35
   (3S)-3-Hydroxyadipyl-CoA + Nicotinamide adenine dinucleotide → proton + Nicotinamide adenine dinucleotide - reduced + 3-Oxoadipyl-CoA  (cytosol)
   Genes: (BAC51N_RS07615 and (BAC51N_RS07615 or WP_003327006.1)) or (WP_003327006.1 or BAC51N_RS07615)

144. beta-ketoacyl-ACP synthase, EC 2.3.1.41
   Acetyl-ACP + proton + Malonyl-[acyl-carrier protein] → acyl carrier protein + Acetoacetyl-ACP + Carbon dioxide  (cytosol)
   Genes: (BAC51N_RS02625 or BAC51N_RS17755) and (BAC51N_RS02630 or BAC51N_RS10315)

145. 3-oxoacyl-[acyl-carrier-protein] reductase (n-C4:0), EC 1.1.1.100
   Acetoacetyl-ACP + proton + Nicotinamide adenine dinucleotide phosphate - reduced ⇌ (3R)-3-Hydroxyacyl-[acyl-carrier protein] + Nicotinamide adenine dinucleotide phosphate  (cytosol)
   Genes: BAC51N_RS01460 or BAC51N_RS08610 or BAC51N_RS20075 or BAC51N_RS17745 or BAC51N_RS05865

Subsystem: Fatty acid synthesis